Diaphorobacter-nitroreducens (paromita98/RECONSTRUCTION-OF-GENOME-SCALE-METABOLIC-MODEL): ethanolamine utilization
Organism: Diaphorobacter nitroreducens
21 reactions and 1 gene.

- ATP + Acetate <=> ADP + Acetylphosphate in the cytosol. ATP:acetate phosphotransferase (EC 2.7.2.1), encoded by NZ_CP016278_1_829973_831145.
- Phosphate + Acetyl-CoA <=> CoA + Acetylphosphate in the cytosol. acetyl-CoA:phosphate acetyltransferase (EC 2.3.1.8), no gene assigned.
- NAD + Ethanol <=> H+ + NADH + Acetaldehyde in the cytosol. Ethanol:NAD+ oxidoreductase (EC 1.1.1.1), no gene assigned.
- NAD + CoA + Acetaldehyde <=> H+ + NADH + Acetyl-CoA in the cytosol. acetaldehyde:NAD+ oxidoreductase (CoA-acetylating) (EC 1.2.1.10), no gene assigned.
- NAD + Glycerol <=> H+ + NADH + D-Glyceraldehyde in the cytosol. Glycerol:NAD+ oxidoreductase (EC 1.1.1.1), no gene assigned.
- NAD + CoA + Butanal <=> H+ + NADH + Butyryl-CoA in the cytosol. butanal:NAD+ oxidoreductase (CoA-acylating) (EC 1.2.1.10), no gene assigned.
- NAD + Retinol <=> H+ + NADH + Retinal in the cytosol. Retinol:NAD+ oxidoreductase (EC 1.1.1.1), no gene assigned.
- H+ + NADH + Propanal <=> NAD + Optal in the cytosol. Propane-1,3-diol:NAD+ 1-oxidoreductase (EC 1.1.1.1), no gene assigned.
- NAD + 2-phenylethanol <=> H+ + NADH + alpha-Tolualdehyde in the cytosol. Phenylethylalcohol:NAD+ oxidoreductase (EC 1.1.1.1), no gene assigned.
- NAD + Tyrosol <=> H+ + NADH + 4-Hydroxyphenylacetaldehyde in the cytosol. 4-Hydroxyphenylethanol:NAD+ oxidoreductase (EC 1.1.1.1), no gene assigned.
- NAD + 5beta-Cholestane-3alpha,7alpha,26-triol <=> H+ + NADH + 3alpha,7alpha-Dihydroxy-5beta-cholestan-26-al in the cytosol. rxn03282 (EC 1.1.1.1), no gene assigned.
- NAD + 3,4-Dihydroxyphenylethyleneglycol <=> H+ + NADH + 3,4-Dihydroxymandelaldehyde in the cytosol. 3,4-Dihydroxyphenylethyleneglycol:NAD+ oxidoreductase (EC 1.1.1.1), no gene assigned.
- NAD + Isoamyl alcohol <=> H+ + NADH + 3-Methylbutanal in the cytosol. 3-Methylbutanol:NAD(P) oxidoreductase (EC 1.1.1.1), no gene assigned.
- NAD + 1-Naphthalenemethanol <=> H+ + NADH + 1-Naphthaldehyde in the cytosol. 1-hydroxymethylnaphthalene:NAD+ oxidoreductase (EC 1.1.1.1), no gene assigned.
- NAD + (2-Naphthyl)methanol <=> H+ + NADH + 2-Naphthaldehyde in the cytosol. (2-naphthyl)methanol:NAD+ oxidoreductase (EC 1.1.1.1), no gene assigned.
- H+ + NADH + Chloral hydrate => H2O + NAD + Trichloroethanol in the cytosol. Trichloroethanol:NAD+ oxidoreductase (EC 1.1.1.1), no gene assigned.
- H+ + NADH + Aldophosphamide <=> NAD + Alcophosphamide in the cytosol. alcophosphamide:NAD+ oxidoreductase (EC 1.1.1.1), no gene assigned.
- NAD + 2-Phenyl-1,3-propanediol monocarbamate <=> H+ + NADH + 3-Carbamoyl-2-phenylpropionaldehyde in the cytosol. 2-phenyl-1,3-propanediol monocarbamate:NAD+ oxidoreductase (EC 1.1.1.1), no gene assigned.
- NAD + 4-Hydroxy-5-phenyltetrahydro-1,3-oxazin-2-one <=> H+ + NADH + 5-Phenyl-1,3-oxazinane-2,4-dione in the cytosol. 4-hydroxy-5-phenyltetrahydro-1,3-oxazin-2-one:NAD+ oxidoreductase (EC 1.1.1.1), no gene assigned.
- NAD + trans-3-Chloro-2-propene-1-ol <=> H+ + NADH + 3-Chloroallyl aldehyde in the cytosol. trans-3-Chloro-2-propene-1-ol:NAD+ oxidoreductase (EC 1.1.1.1), no gene assigned.
- NAD + cis-3-Chloro-2-propene-1-ol <=> H+ + NADH + cis-3-Chloroallyl aldehyde in the cytosol. cis-3-Chloro-2-propene-1-ol:NAD+ oxidoreductase (EC 1.1.1.1), no gene assigned.